AGORA2 Streptococcus agalactiae GB00865: Lysine metabolism
Organism: Streptococcus agalactiae GB00865
7 reactions and 5 genes.

1. Lysine biosynthesis AAA pathway 2/AcetylCoA to Lysine (ACCOALYS2)
   N2-Acetyl-L-aminoadipyl-delta-phosphate + NADPH => N2-Acetyl-L-aminoadipate semialdehyde + NADP+ + phosphate  (cytosol)
   Genes: WP_000542446.1 or SAG0341_RS119025
   MetaNetX MNXR22677

2. Acetyl-L,L-diaminopimelate aminotransferase (ACEDIPIT), EC 2.6.1.-
   2-Oxoglutarate + N6-Acetyl-LL-2,6-diaminoheptanedioate <=> N Acetyl L 2 amino 6 oxopimelate + L-glutamate  (cytosol)
   Genes: SAG0341_RS113460
   MetaNetX MNXR36038

3. N2-(D-1-carboxylethyl)-L-lysine:NADP+ oxidoreductase (L-lysine-forming) (CELYSOR)
   H2O + Lysopine + NADP+ <=> H+ + L-lysine + NADPH + Pyruvate  (cytosol)
   Genes: WP_001865901.1 or SAG0341_RS116830

4. dihydrodipicolinate synthase (DHDPS), EC 4.3.3.7
   L-Aspartate 4-semialdehyde + Pyruvate => 2,3-Dihydrodipicolinate + 2 H2O + H+  (cytosol)
   MetaNetX MNXR1557

5. dihydrodipicolinate reductase (NADPH) (DHDPRy), EC 1.3.1.26
   2,3-Dihydrodipicolinate + H+ + NADPH => NADP+ + 2,3,4,5-Tetrahydrodipicolinate  (cytosol)
   MetaNetX MNXR1556

6. 2,3,4,5-Tetrahydrodipicolinate conversion to L-2-Amino-6-oxopimelate (spontaneous) (L2A6OD2s)
   H2O + H+ + 2,3,4,5-Tetrahydrodipicolinate => L-2-Amino-6-oxopimelate  (cytosol)

7. L-2-Amino-6-oxopimelate conversion to 2,3,4,5-Tetrahydrodipicolinate (spontaneous) (L2A6ODs)
   L-2-Amino-6-oxopimelate => H2O + H+ + 2,3,4,5-Tetrahydrodipicolinate  (cytosol)
   MetaNetX MNXR15641